D-galactarate degradation II in an organism or community that the file does not name
Subsystem of Model Exported from COBRA Toolbox (sybirg/S12_gem), a genome-scale metabolic model of an organism or community that the file does not name. It holds 3 reactions and 4 genes.

1. galactarate dehydratase;D-galactarate dehydratase
   D-galactarate -> 5-dehydro-4-deoxy-D-glucarate + H2O  (unknownCompartment1)
   Genes: RPPX_RS20370

2. 5-dehydro-4-deoxy-D-glucarate dehydratase
   5-dehydro-4-deoxy-D-glucarate + H+ -> CO2 + 2,5-dioxopentanoate + H2O  (unknownCompartment1)
   Genes: RPPX_RS20380

3. alpha-ketoglutaric semialdehyde dehydrogenase;2,5-dioxovalerate dehydrogenase;alpha-ketoglutarate semialdehyde dehydrogenase;2,5-dioxopentanoate dehydrogenase
   2,5-dioxopentanoate + NADP+ + H2O -> 2-oxoglutarate + NADPH + 2 H+  (unknownCompartment1)
   Genes: RPPX_RS02910 or RPPX_RS24425